N-glycan metabolism in Homo sapiens
Subsystem of Generic genome-scale metabolic model of Homo sapiens (QuantitativeBiology/ai-hackathon-humangem), a genome-scale metabolic model of Homo sapiens. It holds 95 reactions and 69 genes.

1. Alpha-Mannosidase (MAR00055), EC 3.2.1.24
   (alpha-D-mannosyl)2-beta-D-mannosyl-N-acetylglucosamine + 2 H2O → beta-1,4-mannose-N-acetylglucosamine + 2 mannose  (cytosol)
   Genes: MAN2C1

2. Endo-Beta-N-Acetylglucosaminidase (MAR00471), EC 3.2.1.96
   de-Fuc form of PA6 (wo peptide linkage) + H2O → de-Fuc, GlcNAc removed PA6 (wo peptide linkage) + N-acetylglucosamine  (cytosol)
   Genes: ENGASE
   Evidence: PMID 12114544

3. Sialidase (MAR01713), EC 3.2.1.18
   de-Fuc, GlcNAc removed PA6 (wo peptide linkage) + 2 H2O → l2n2m2mn + 2 N-acetylneuraminate  (cytosol)
   Genes: NEU2 or NEU4
   Evidence: PMID 10191093

4. Endo-Beta-N-Acetylglucosaminidase (MAR00472), EC 3.2.1.96
   H2O + n2m2nm → n2m2nmn + N-acetylglucosamine  (cytosol)
   Genes: ENGASE
   Evidence: PMID 12114544

5. Endomannosidase (Glc1Man-Producing), Golgi Apparatus (MAR00473)
   (alpha-D-Glucosyl)-(alpha-D-mannosyl)8-beta-D-mannosyl-diacetylchitobiosyl-L-asparagine (protein) + H2O → (alpha-D-mannosyl)7-beta-D-mannosyl-diacetylchitobiosyl-L-asparagine, isoform A (protein) + Glucose-1,3-Mannose Oligosaccharide  (Golgi apparatus)
   Evidence: PMID 11007802, 12770767

6. mannosyl-oligosaccharide 1,2-alpha-mannosidase (MAR07310), EC 3.2.1.113
   (alpha-D-mannosyl)7-beta-D-mannosyl-diacetylchitobiosyl-L-asparagine, isoform A (protein) + H2O → (alpha-D-mannosyl)6-beta-D-mannosyl-diacetylchitobiosyl-L-asparagine (protein) (A) + mannose  (Golgi apparatus)
   Genes: MAN1A1 or MAN1C1 or MAN1B1 or MAN1A2

7. mannosyl-oligosaccharide 1,2-alpha-mannosidase (MAR07315), EC 3.2.1.113
   (alpha-D-mannosyl)6-beta-D-mannosyl-diacetylchitobiosyl-L-asparagine (protein) (A) + H2O → (alpha-D-mannosyl)5-beta-D-mannosyl-diacetylchitobiosyl-L-asparagine (protein) (C) + mannose  (Golgi apparatus)
   Genes: MAN1A1 or MAN1C1 or MAN1B1 or MAN1A2

8. mannosyl-oligosaccharide 1,2-alpha-mannosidase (MAR07320), EC 3.2.1.113
   (alpha-D-mannosyl)5-beta-D-mannosyl-diacetylchitobiosyl-L-asparagine (protein) (C) + H2O → (alpha-D-mannosyl)4-beta-D-mannosyl-diacetylchitobiosyl-L-asparagine (protein) + mannose  (Golgi apparatus)
   Genes: MAN1A1 or MAN1C1 or MAN1B1 or MAN1A2

9. alpha-1,3-mannosyl-glycoprotein 2-beta-N-acetylglucosaminyltransferase (MAR07323), EC 2.4.1.101
   (alpha-D-mannosyl)4-beta-D-mannosyl-diacetylchitobiosyl-L-asparagine (protein) + UDP-N-acetylglucosamine → H+ + nm4masn + UDP  (Golgi apparatus)
   Genes: MGAT1

10. mannosyl-oligosaccharide 1,3-1,6-alpha-mannosidase (nm4masn) (MAR07324), EC 3.2.1.114
   2 H2O + nm4masn → 2 mannose + nm2masn  (Golgi apparatus)
   Genes: MAN2A1 or MAN2A2

11. alpha-1,6-mannosyl-glycoprotein 2-beta-N-acetylglucosaminyltransferase (nm2masn) (MAR07325), EC 2.4.1.143
   nm2masn + UDP-N-acetylglucosamine → H+ + n2m2masn + UDP  (Golgi apparatus)
   Genes: MGAT2

12. beta-1,4-mannosyl-glycoprotein 4-beta-N-acetylglucosaminyltransferase (n2m2masn) (MAR07326), EC 2.4.1.144
   n2m2masn + UDP-N-acetylglucosamine → H+ + n2m2nmasn + UDP  (Golgi apparatus)
   Genes: MGAT3

13. n2m2masn to G00020 conversion (MAR07327), EC 2.4.1.145
   n2m2masn + UDP-N-acetylglucosamine → G00020 + H+ + UDP  (Golgi apparatus)
   Genes: MGAT4A or MGAT4B or MGAT4C

14. alpha-1,6-mannosylglycoprotein 6-beta-N-acetylglucosaminyltransferase (G00020) (MAR07328), EC 2.4.1.155
   G00020 + UDP-N-acetylglucosamine → G00021 + H+ + UDP  (Golgi apparatus)
   Genes: MGAT5

15. MGAT4 (G00021) (MAR07329), EC 2.4.1.201
   G00021 + UDP-N-acetylglucosamine → G00022 + H+ + UDP  (Golgi apparatus)
   Genes: MGAT4C
   Evidence: PMID 10570912

16. fucosyltransferase (GDP-L-fucose) (MAR07332), EC 2.4.1.68
   GDP-L-fucose + n2m2masn → fn2m2masn + GDP + H+  (Golgi apparatus)
   Genes: FUT8

17. beta-N-acetylglucosaminylglycopeptide beta-1,4-galactosyltransferase (fn2m2masn) (MAR07333), EC 2.4.1.38
   fn2m2masn + 2 UDP-galactose → 2 H+ + l2fn2m2masn + 2 UDP  (Golgi apparatus)
   Genes: B4GALT1 or B4GALT2 or B4GALT5 or B4GALT3

18. beta-galactoside alpha-(2,6)-sialyltransferase (CMP-N-acetylneuraminate) (MAR07334), EC 2.4.3.1
   2 CMP-N-acetylneuraminate + l2fn2m2masn → 2 CMP + 2 H+ + PA6  (Golgi apparatus)
   Genes: ST6GAL1 or ST6GAL2

19. n2m2masn to n3m2masn conversion (MAR08693), EC 2.4.1.145
   n2m2masn + UDP-N-acetylglucosamine → H+ + n3m2masn + UDP  (Golgi apparatus)
   Genes: MGAT4A or MGAT4B or MGAT4C

20. alpha-1,6-mannosylglycoprotein 6-beta-N-acetylglucosaminyltransferase (n3m2masn) (MAR08694), EC 2.4.1.155
   n3m2masn + UDP-N-acetylglucosamine → H+ + n4m2masn + UDP  (Golgi apparatus)
   Genes: MGAT5

21. n4m2masn to n5m2masn conversion (MAR08695)
   n4m2masn + UDP-N-acetylglucosamine → H+ + n5m2masn + UDP  (Golgi apparatus)

22. mannosyl-oligosaccharide 1,2-alpha-mannosidase (MAR07313), EC 3.2.1.113
   (alpha-D-mannosyl)7-beta-D-mannosyl-diacetylchitobiosyl-L-asparagine, isoform A (protein) + H2O → (alpha-D-mannosyl)6-beta-D-mannosyl-diacetylchitobiosyl-L-asparagine (protein) (C) + mannose  (Golgi apparatus)
   Genes: MAN1A1 or MAN1C1 or MAN1B1 or MAN1A2

23. mannosyl-oligosaccharide 1,2-alpha-mannosidase (MAR07319), EC 3.2.1.113
   (alpha-D-mannosyl)6-beta-D-mannosyl-diacetylchitobiosyl-L-asparagine (protein) (C) + H2O → (alpha-D-mannosyl)5-beta-D-mannosyl-diacetylchitobiosyl-L-asparagine (protein) (C) + mannose  (Golgi apparatus)
   Genes: MAN1A1 or MAN1C1 or MAN1B1 or MAN1A2

24. Endomannosidase (Glc2Man-Producing), Golgi Apparatus (MAR00474), EC 3.2.1.96
   (alpha-D-Glucosyl)2-(alpha-D-mannosyl)8-beta-D-mannosyl-diacetylchitobiosyl-L-asparagine (protein) + H2O → (alpha-D-mannosyl)7-beta-D-mannosyl-diacetylchitobiosyl-L-asparagine, isoform A (protein) + (2)[Glucose-1,3]-Mannose Oligosaccharide  (Golgi apparatus)
   Evidence: PMID 11007802, 12770767

25. Endomannosidase (Glc3Man-Producing), Golgi Apparatus (MAR00475), EC 3.2.1.96
   (alpha-D-Glucosyl)3-(alpha-D-mannosyl)8-beta-D-mannosyl-diacetylchitobiosyl-L-asparagine (protein) + H2O → (alpha-D-mannosyl)7-beta-D-mannosyl-diacetylchitobiosyl-L-asparagine, isoform A (protein) + Glucose-1,2-(2)[Glucose-1,3]-Mannose Oligosaccharide  (Golgi apparatus)
   Evidence: PMID 11007802, 12770767

26. Endomannosidase (M6Masnc-Producing), Golgi Apparatus (MAR00480), EC 3.2.1.96
   glucosyl-(alpha-D-mannosyl)7-beta-D-mannosyl-diacetylchitobiosyl-L-asparagine, isoform C (protein) + H2O → (alpha-D-mannosyl)6-beta-D-mannosyl-diacetylchitobiosyl-L-asparagine (protein) (C) + Glucose-1,3-Mannose Oligosaccharide  (Golgi apparatus)
   Evidence: PMID 11007802

27. Endomannosidase (M6Masnb2-Producing), Golgi Apparatus (MAR00485), EC 3.2.1.96
   glucosyl-(alpha-D-mannosyl)7-beta-D-mannosyl-diacetylchitobiosyl-L-asparagine, isoform B (protein) + H2O → (alpha-D-mannosyl)6-beta-D-mannosyl-diacetylchitobiosyl-L-asparagine (protein) (B2) + Glucose-1,3-Mannose Oligosaccharide  (Golgi apparatus)

28. mannosyl-oligosaccharide 1,2-alpha-mannosidase (MAR07317), EC 3.2.1.113
   (alpha-D-mannosyl)6-beta-D-mannosyl-diacetylchitobiosyl-L-asparagine (protein) (B2) + H2O → (alpha-D-mannosyl)5-beta-D-mannosyl-diacetylchitobiosyl-L-asparagine (protein) (B1) + mannose  (Golgi apparatus)
   Genes: MAN1A1 or MAN1C1 or MAN1B1 or MAN1A2

29. mannosyl-oligosaccharide 1,2-alpha-mannosidase (MAR07321), EC 3.2.1.113
   (alpha-D-mannosyl)5-beta-D-mannosyl-diacetylchitobiosyl-L-asparagine (protein) (B1) + H2O → (alpha-D-mannosyl)4-beta-D-mannosyl-diacetylchitobiosyl-L-asparagine (protein) + mannose  (Golgi apparatus)
   Genes: MAN1A1 or MAN1C1 or MAN1B1 or MAN1A2

30. mannosyl-oligosaccharide 1,2-alpha-mannosidase (MAR07318), EC 3.2.1.113
   (alpha-D-mannosyl)6-beta-D-mannosyl-diacetylchitobiosyl-L-asparagine (protein) (B2) + H2O → (alpha-D-mannosyl)5-beta-D-mannosyl-diacetylchitobiosyl-L-asparagine (protein) (B2) + mannose  (Golgi apparatus)
   Genes: MAN1A1 or MAN1C1 or MAN1B1 or MAN1A2

31. mannosyl-oligosaccharide 1,2-alpha-mannosidase (MAR07322), EC 3.2.1.113
   (alpha-D-mannosyl)5-beta-D-mannosyl-diacetylchitobiosyl-L-asparagine (protein) (B2) + H2O → (alpha-D-mannosyl)4-beta-D-mannosyl-diacetylchitobiosyl-L-asparagine (protein) + mannose  (Golgi apparatus)
   Genes: MAN1A1 or MAN1C1 or MAN1B1 or MAN1A2

32. Endomannosidase (M5Masnb1-Producing), Golgi Apparatus (MAR00554), EC 3.2.1.96
   glucosyl-(alpha-D-mannosyl)6-beta-D-mannosyl-diacetylchitobiosyl-L-asparagine (protein) + H2O → (alpha-D-mannosyl)5-beta-D-mannosyl-diacetylchitobiosyl-L-asparagine (protein) (B1) + Glucose-1,3-Mannose Oligosaccharide  (Golgi apparatus)

33. (2E,6E)-farnesyl diphosphate synthase (dimethylallyl-PP) (MAR01532), EC 2.5.1.10
   dimethylallyl-PP + farnesyl-PP → PPi + trans,trans,cis-geranyl-geranyl-pp  (cytosol)
   Genes: GGPS1 or FDPS
   Evidence: PMID 9741684, 9054372

34. dehydrodolichyl diphosphate synthase subunit (isopentenyl-pPP) (MAR07254), EC 2.5.1.87
   16 isopentenyl-pPP + trans,trans,cis-geranyl-geranyl-pp → dehydrodolichol-diphosphate + 16 PPi  (cytosol)
   Genes: DHDDS

35. dehydrodolichol-diphosphate hydrolysis (MAR07258)
   dehydrodolichol-diphosphate + H2O → dehydrodolichol-phosphate + H+ + Pi  (cytosol)

36. dehydrodolichol-phosphate hydrolysis (MAR07259)
   dehydrodolichol-phosphate + H2O → dehydrodolichol + Pi  (cytosol)

37. dehydrodolichol reduction (MAR07260)
   dehydrodolichol + H+ + NADPH → dolichol + NADP+  (cytosol)

38. Dolichol Diffusion, Human (Uterus) (MAR00333), EC 3.6.1.43
   dolichol [endoplasmic reticulum] ⇌ dolichol [cytosol]

39. CTP:dolichol O-phosphotransferase (MAR07263), EC 2.7.1.108
   CTP + dolichol → CDP + dolichyl-phosphate + H+  (cytosol)
   Genes: DOLK

40. UDPglucose:Dolichyl-Phosphate Beta-D-Glucosyltransferase (Liver) (MAR01818), EC 2.4.1.117
   dolichyl-phosphate + UDP-glucose → dolichyl-D-glucosyl-phosphate + UDP  (cytosol)
   Genes: ALG5
   Evidence: PMID 8280060

41. Dolichyl Beta-D-Glucosyl Phosphate Flippase (Liver) (MAR00316)
   dolichyl-D-glucosyl-phosphate [cytosol] → dolichyl-D-glucosyl-phosphate [endoplasmic reticulum]
   Evidence: PMID 12137737

42. ALG6 alpha-1,3-glucosyltransferase (MAR07279), EC 2.4.1.267
   dolichyl-D-glucosyl-phosphate + G00007 → dolichyl-phosphate + G10598 + H+  (endoplasmic reticulum)
   Genes: ALG6

43. ALG10 alpha-1,2-glucosyltransferase (dolichyl-phosphate) (MAR07261), EC 2.4.1.256
   dolichyl-phosphate + H2O → dolichol + Pi  (endoplasmic reticulum)
   Genes: ALG10

44. UDPglucose:dolichyl-phosphate beta-D-glucosyltransferase (MAR07278), EC 2.4.1.117
   dolichyl-phosphate + UDP-glucose → dolichyl-D-glucosyl-phosphate + UDP  (endoplasmic reticulum)
   Genes: ALG5

45. ALG8 alpha-1,3-glucosyltransferase (MAR07280), EC 2.4.1.265
   dolichyl-D-glucosyl-phosphate + G10598 → dolichyl-phosphate + G10599 + H+  (endoplasmic reticulum)
   Genes: ALG8

46. dolichyl-D-glucosyl-phosphate to G00008 conversion (MAR07281), EC 2.4.1.256
   dolichyl-D-glucosyl-phosphate + G10599 → (Glc)3 (GlcNAc)2 (Man)9 (PP-Dol)1 + dolichyl-phosphate + H+  (endoplasmic reticulum)
   Genes: ALG10 or ALG10B or ALG8

47. dolichyl-diphosphooligosaccharide-protein glycotransferase (G00008) (MAR07285), EC 2.4.99.18
   (Glc)3 (GlcNAc)2 (Man)9 (PP-Dol)1 + [protein]-L-asparagine → (alpha-D-Glucosyl)3-(alpha-D-mannosyl)8-beta-D-mannosyl-diacetylchitobiosyl-L-asparagine (protein) + dolichyl-diphosphate + H+  (endoplasmic reticulum)
   Genes: (RPN2 and DAD1 and STT3A and RPN1 and DDOST) or (TUSC3 and RPN2 and DAD1 and STT3B and RPN1 and DDOST)

48. mannosyl-oligosaccharide glucosidase (MAR07286), EC 3.2.1.106
   (alpha-D-Glucosyl)3-(alpha-D-mannosyl)8-beta-D-mannosyl-diacetylchitobiosyl-L-asparagine (protein) + H2O → (alpha-D-Glucosyl)2-(alpha-D-mannosyl)8-beta-D-mannosyl-diacetylchitobiosyl-L-asparagine (protein) + glucose  (endoplasmic reticulum)
   Genes: MOGS

49. glucosidase II alpha subunit (MAR07287), EC 3.2.1.84
   (alpha-D-Glucosyl)2-(alpha-D-mannosyl)8-beta-D-mannosyl-diacetylchitobiosyl-L-asparagine (protein) + H2O → (alpha-D-Glucosyl)-(alpha-D-mannosyl)8-beta-D-mannosyl-diacetylchitobiosyl-L-asparagine (protein) + glucose  (endoplasmic reticulum)
   Genes: GANAB

50. (alpha-D-Glucosyl)-(alpha-D... hydrolysis (MAR07288)
   (alpha-D-Glucosyl)-(alpha-D-mannosyl)8-beta-D-mannosyl-diacetylchitobiosyl-L-asparagine (protein) + H2O → glucosyl-(alpha-D-mannosyl)7-beta-D-mannosyl-diacetylchitobiosyl-L-asparagine, isoform C (protein) + mannose  (endoplasmic reticulum)

51. mannosyl-oligosaccharide 1,2-alpha-mannosidase (MAR07291), EC 3.2.1.113
   glucosyl-(alpha-D-mannosyl)7-beta-D-mannosyl-diacetylchitobiosyl-L-asparagine, isoform C (protein) + H2O → glucosyl-(alpha-D-mannosyl)6-beta-D-mannosyl-diacetylchitobiosyl-L-asparagine (protein) + mannose  (endoplasmic reticulum)
   Genes: MAN1A1 or MAN1C1 or MAN1B1 or MAN1A2

52. mannosyl-oligosaccharide 1,2-alpha-mannosidase (MAR07289), EC 3.2.1.113
   (alpha-D-Glucosyl)-(alpha-D-mannosyl)8-beta-D-mannosyl-diacetylchitobiosyl-L-asparagine (protein) + H2O → glucosyl-(alpha-D-mannosyl)7-beta-D-mannosyl-diacetylchitobiosyl-L-asparagine, isoform B (protein) + mannose  (endoplasmic reticulum)
   Genes: MAN1A1 or MAN1C1 or MAN1B1 or MAN1A2

53. glucosyl-(alpha-D-mannosyl)7... hydrolysis (MAR07292)
   glucosyl-(alpha-D-mannosyl)7-beta-D-mannosyl-diacetylchitobiosyl-L-asparagine, isoform B (protein) + H2O → glucosyl-(alpha-D-mannosyl)6-beta-D-mannosyl-diacetylchitobiosyl-L-asparagine (protein) + mannose  (endoplasmic reticulum)

54. (alpha-D-Glucosyl)-(alpha-D... hydrolysis (MAR07290)
   (alpha-D-Glucosyl)-(alpha-D-mannosyl)8-beta-D-mannosyl-diacetylchitobiosyl-L-asparagine (protein) + H2O → (alpha-D-mannosyl)8-beta-D-mannosyl-diacetylchitobiosyl-L-asparagine (protein) + glucose  (endoplasmic reticulum)

55. mannosyl-oligosaccharide 1,2-alpha-mannosidase (MAR07293), EC 3.2.1.113
   (alpha-D-mannosyl)8-beta-D-mannosyl-diacetylchitobiosyl-L-asparagine (protein) + H2O → (alpha-D-mannosyl)7-beta-D-mannosyl-diacetylchitobiosyl-L-asparagine, isoform B (protein) + mannose  (endoplasmic reticulum)
   Genes: MAN1A1 or MAN1C1 or MAN1B1 or MAN1A2

56. Dolichyl-diphosphate phosphohydrolase (MAR08691), EC 3.6.1.43
   dolichyl-diphosphate + H2O → dolichyl-phosphate + H+ + Pi  (endoplasmic reticulum)
   Genes: DOLPP1

57. dolichyl-D-glucosyl-phosphate hydrolysis (MAR08692)
   dolichyl-D-glucosyl-phosphate + H2O → dolichyl-phosphate + glucose + H+  (endoplasmic reticulum)

58. dolichyl-phosphate N-acetylglucosaminephosphotransferase (dolichyl-phosphate) (MAR07264), EC 2.7.8.15
   dolichyl-phosphate + UDP-N-acetylglucosamine → N-acetyl-D-glucosaminyldiphosphodolichol + UMP  (cytosol)
   Genes: DPAGT1

59. N-acetylglucosaminyldiphosphodolichol N-acetylglucosaminyltransferase (MAR07265), EC 2.4.1.141
   N-acetyl-D-glucosaminyldiphosphodolichol + UDP-N-acetylglucosamine → H+ + N,N-chitobiosyldiphosphodolichol + UDP  (cytosol)
   Genes: ALG13 or ALG14

60. ALG1 chitobiosyldiphosphodolichol beta-mannosyltransferase (GDP-mannose) (MAR07266), EC 2.4.1.142
   GDP-mannose + N,N-chitobiosyldiphosphodolichol → beta-D-mannosyldiacetylchitobiosyldiphosphodolichol + GDP + H+  (cytosol)
   Genes: ALG1

61. GDPmannose:glycolipid 1,3-alpha-D-mannosyltransferase (MAR07267), EC 2.4.1.132
   beta-D-mannosyldiacetylchitobiosyldiphosphodolichol + GDP-mannose → alpha-D-mannosyl-beta-D-mannosyl-diacetylchitobiosyldiphosphodolichol + GDP + H+  (cytosol)
   Genes: ALG2

62. ALG2 alpha-1,3/1,6-mannosyltransferase (MAR07268), EC 2.4.1.257
   alpha-D-mannosyl-beta-D-mannosyl-diacetylchitobiosyldiphosphodolichol + GDP-mannose → G00005 + GDP + H+  (cytosol)
   Genes: ALG2

63. GDP-mannose:glycolipid 1,2-alpha-D-mannosyltransferase (MAR07269), EC 2.4.1.131
   G00005 + GDP-mannose → G10526 + GDP + H+  (cytosol)
   Genes: ALG11

64. GDP-mannose:glycolipid 1,2-alpha-D-mannosyltransferase (MAR07270), EC 2.4.1.131
   G10526 + GDP-mannose → G00006 + GDP + H+  (cytosol)
   Genes: ALG11

65. GDPmannose:dolichyl-phosphate O-beta-D-mannosyltransferase (MAR07271), EC 2.4.1.83
   dolichyl-phosphate + GDP-mannose → dolichyl-phosphate-D-mannose + GDP  (cytosol)
   Genes: (DPM1 and DPM2 and DPM3) or ALG12

66. Dolichyl-diphosphate phosphohydrolase (MAR07256), EC 3.6.1.43
   dolichyl-diphosphate + H2O → dolichyl-phosphate + H+ + Pi  (cytosol)
   Genes: DOLPP1

67. ALG3 alpha-1,3-mannosyltransferase (dolichyl-phosphate-D-mannose) (MAR07274), EC 2.4.1.258
   dolichyl-phosphate-D-mannose + G00006 → dolichyl-phosphate + G10595 + H+  (endoplasmic reticulum)
   Genes: ALG3

68. dolichyl-P-Man:Man6GlcNAc2-PP-dolichol alpha-1,2-mannosyltransferase (MAR07275), EC 2.4.1.259
   dolichyl-phosphate-D-mannose + G10595 → dolichyl-phosphate + G10596 + H+  (endoplasmic reticulum)
   Genes: (DPM1 and DPM2 and DPM3) or ALG9

69. dolichyl-P-Man:Man7GlcNAc2-PP-dolichol alpha-1,6-mannosyltransferase (MAR07276), EC 2.4.1.260
   dolichyl-phosphate-D-mannose + G10596 → dolichyl-phosphate + G10597 + H+  (endoplasmic reticulum)
   Genes: ALG12 or ALG3

70. ALG9 alpha-1,2-mannosyltransferase (dolichyl-phosphate-D-mannose) (MAR07277), EC 2.4.1.261
   dolichyl-phosphate-D-mannose + G10597 → dolichyl-phosphate + G00007 + H+  (endoplasmic reticulum)
   Genes: ALG9

71. (alpha-D-Glucosyl)3-(alpha-D... hydrolysis (MAR07301)
   (alpha-D-Glucosyl)3-(alpha-D-mannosyl)8-beta-D-mannosyl-diacetylchitobiosyl-L-asparagine (protein) + 4 H2O → (alpha-D-mannosyl)7-beta-D-mannosyl-diacetylchitobiosyl-L-asparagine, isoform A (protein) + 3 glucose + mannose  (Golgi apparatus)

72. (alpha-D-Glucosyl)2-(alpha-D... hydrolysis (MAR07302)
   (alpha-D-Glucosyl)2-(alpha-D-mannosyl)8-beta-D-mannosyl-diacetylchitobiosyl-L-asparagine (protein) + 3 H2O → (alpha-D-mannosyl)7-beta-D-mannosyl-diacetylchitobiosyl-L-asparagine, isoform A (protein) + 2 glucose + mannose  (Golgi apparatus)

73. (alpha-D-Glucosyl)-(alpha-D... hydrolysis (MAR07303)
   (alpha-D-Glucosyl)-(alpha-D-mannosyl)8-beta-D-mannosyl-diacetylchitobiosyl-L-asparagine (protein) + 2 H2O → (alpha-D-mannosyl)7-beta-D-mannosyl-diacetylchitobiosyl-L-asparagine, isoform A (protein) + glucose + mannose  (Golgi apparatus)

74. glucosyl-(alpha-D-mannosyl)7... hydrolysis (MAR07304)
   glucosyl-(alpha-D-mannosyl)7-beta-D-mannosyl-diacetylchitobiosyl-L-asparagine, isoform C (protein) + 2 H2O → (alpha-D-mannosyl)6-beta-D-mannosyl-diacetylchitobiosyl-L-asparagine (protein) (C) + glucose + mannose  (Golgi apparatus)

75. glucosyl-(alpha-D-mannosyl)7... hydrolysis (MAR07305)
   glucosyl-(alpha-D-mannosyl)7-beta-D-mannosyl-diacetylchitobiosyl-L-asparagine, isoform B (protein) + 2 H2O → (alpha-D-mannosyl)6-beta-D-mannosyl-diacetylchitobiosyl-L-asparagine (protein) (B2) + glucose + mannose  (Golgi apparatus)

76. glucosyl-(alpha-D-mannosyl)6... hydrolysis (MAR07306)
   glucosyl-(alpha-D-mannosyl)6-beta-D-mannosyl-diacetylchitobiosyl-L-asparagine (protein) + 2 H2O → (alpha-D-mannosyl)5-beta-D-mannosyl-diacetylchitobiosyl-L-asparagine (protein) (B1) + glucose + mannose  (Golgi apparatus)

77. mannosyl-oligosaccharide 1,2-alpha-mannosidase (MAR07308), EC 3.2.1.113
   (alpha-D-mannosyl)8-beta-D-mannosyl-diacetylchitobiosyl-L-asparagine (protein) + H2O → (alpha-D-mannosyl)7-beta-D-mannosyl-diacetylchitobiosyl-L-asparagine, isoform A (protein) + mannose  (Golgi apparatus)
   Genes: MAN1A1 or MAN1C1 or MAN1B1 or MAN1A2

78. mannosyl-oligosaccharide 1,2-alpha-mannosidase (MAR07309), EC 3.2.1.113
   (alpha-D-mannosyl)8-beta-D-mannosyl-diacetylchitobiosyl-L-asparagine (protein) + H2O → (alpha-D-mannosyl)7-beta-D-mannosyl-diacetylchitobiosyl-L-asparagine, isoform C (protein) + mannose  (Golgi apparatus)
   Genes: MAN1A1 or MAN1C1 or MAN1B1 or MAN1A2

79. mannosyl-oligosaccharide 1,2-alpha-mannosidase (MAR07314), EC 3.2.1.113
   (alpha-D-mannosyl)7-beta-D-mannosyl-diacetylchitobiosyl-L-asparagine, isoform C (protein) + H2O → (alpha-D-mannosyl)6-beta-D-mannosyl-diacetylchitobiosyl-L-asparagine (protein) (C) + mannose  (Golgi apparatus)
   Genes: MAN1A1 or MAN1C1 or MAN1B1 or MAN1A2

80. mannosyl-oligosaccharide 1,2-alpha-mannosidase (MAR07311), EC 3.2.1.113
   (alpha-D-mannosyl)7-beta-D-mannosyl-diacetylchitobiosyl-L-asparagine, isoform B (protein) + H2O → (alpha-D-mannosyl)6-beta-D-mannosyl-diacetylchitobiosyl-L-asparagine (protein) (B1) + mannose  (Golgi apparatus)
   Genes: MAN1A1 or MAN1C1 or MAN1B1 or MAN1A2

81. mannosyl-oligosaccharide 1,2-alpha-mannosidase (MAR07316), EC 3.2.1.113
   (alpha-D-mannosyl)6-beta-D-mannosyl-diacetylchitobiosyl-L-asparagine (protein) (B1) + H2O → (alpha-D-mannosyl)5-beta-D-mannosyl-diacetylchitobiosyl-L-asparagine (protein) (B1) + mannose  (Golgi apparatus)
   Genes: MAN1A1 or MAN1C1 or MAN1B1 or MAN1A2

82. mannosyl-oligosaccharide 1,2-alpha-mannosidase (MAR07312), EC 3.2.1.113
   (alpha-D-mannosyl)7-beta-D-mannosyl-diacetylchitobiosyl-L-asparagine, isoform B (protein) + H2O → (alpha-D-mannosyl)6-beta-D-mannosyl-diacetylchitobiosyl-L-asparagine (protein) (B2) + mannose  (Golgi apparatus)
   Genes: MAN1A1 or MAN1C1 or MAN1B1 or MAN1A2

83. alpha-L-fucosidase (PA6) (MAR07580), EC 3.2.1.51
   H2O + PA6 → 6-deoxy-L-galactose + de-Fuc form of PA6  (extracellular)
   Genes: FUCA2 or FUCA1

84. alpha-L-fucosidase (PA6) (MAR07582), EC 3.2.1.51
   H2O + PA6 → 6-deoxy-L-galactose + de-Fuc form of PA6  (lysosome)
   Genes: FUCA2 or FUCA1

85. aspartylglucosaminidase (de-Fuc form of PA6) (MAR07574), EC 3.5.1.26
   de-Fuc form of PA6 + H2O → [protein]-L-asparagine + de-Fuc form of PA6 (wo peptide linkage)  (lysosome)
   Genes: AGA

86. endo-beta-N-acetylglucosaminidase (de-Fuc form of PA6 (wo peptide linkage)) (MAR07575), EC 3.2.1.96
   de-Fuc form of PA6 (wo peptide linkage) + H2O → de-Fuc, GlcNAc removed PA6 (wo peptide linkage) + N-acetylglucosamine  (lysosome)
   Genes: ENGASE

87. carboxypeptidase C (de-Fuc, GlcNAc removed PA6 (wo peptide linkage)) (MAR07576), EC 3.4.16.5, 3.2.1.18, 3.2.1.23
   de-Fuc, GlcNAc removed PA6 (wo peptide linkage) + 2 H2O → l2n2m2mn + 2 N-acetylneuraminate  (lysosome)
   Genes: CTSA or NEU2 or NEU3 or GLB1 or NEU4 or NEU1

88. N-acetylgalactosamine-6-sulfatase (l2n2m2mn) (MAR07577), EC 3.1.6.4, 3.2.1.18, 3.2.1.23, 3.4.16.5
   2 H2O + l2n2m2mn → 2 galactose + n2m2mn  (lysosome)
   Genes: CTSA and GALNS and GLB1 and NEU1

89. beta-N-acetylhexosaminidase (n2m2mn) (MAR07578), EC 3.2.1.52
   2 H2O + n2m2mn → (alpha-D-mannosyl)2-beta-D-mannosyl-N-acetylglucosamine + 2 N-acetylglucosamine  (lysosome)
   Genes: HEXB or HEXD or HEXA

90. alpha-mannosidase ((alpha-D-mannosyl)2-beta-D-mannosyl-N-acetylglucosamine) (MAR07428), EC 3.2.1.24
   (alpha-D-mannosyl)2-beta-D-mannosyl-N-acetylglucosamine + 2 H2O → beta-1,4-mannose-N-acetylglucosamine + 2 mannose  (lysosome)
   Genes: MAN2B2 or MAN2B1 or MAN2C1

91. mannosidase beta (beta-1,4-mannose-N-acetylglucosamine) (MAR07429), EC 3.2.1.25
   beta-1,4-mannose-N-acetylglucosamine + H2O → mannose + N-acetylglucosamine  (lysosome)
   Genes: MANBA

92. aspartylglucosaminidase (n2m2nmasn) (MAR07585), EC 3.5.1.26
   H2O + n2m2nmasn → [protein]-L-asparagine + n2m2nm  (lysosome)
   Genes: AGA

93. endo-beta-N-acetylglucosaminidase (n2m2nm) (MAR07586), EC 3.2.1.96
   H2O + n2m2nm → n2m2nmn + N-acetylglucosamine  (lysosome)
   Genes: ENGASE

94. beta-N-acetylhexosaminidase (n2m2nmn) (MAR07587), EC 3.2.1.52
   3 H2O + n2m2nmn → (alpha-D-mannosyl)2-beta-D-mannosyl-N-acetylglucosamine + 3 N-acetylglucosamine  (lysosome)
   Genes: HEXB or HEXD

95. tetrahydrofolate synthase (farnesyl-PP) (MAR11409), EC 6.3.2.17
   farnesyl-PP + isopentenyl-pPP → PPi + trans,trans,cis-geranyl-geranyl-pp  (cytosol)